# Ribosome - Leclercia sp. LSNIH3
KEGG pathway leh03010
Organism: Leclercia sp. LSNIH3 (Prokaryotes > Bacteria > Enterobacteria > Leclercia)
Projected from a reference pathway through KEGG orthologs, so not all of it need apply to this organism.
Class: Genetic Information Processing > Translation

## Genes
* C3F35_07510: 16S ribosomal RNA [K01977]
* C3F35_10550: 16S ribosomal RNA [K01977]
* C3F35_11875: 16S ribosomal RNA [K01977]
* C3F35_12505: 16S ribosomal RNA [K01977]
* C3F35_12945: 16S ribosomal RNA [K01977]
* C3F35_14110: 16S ribosomal RNA [K01977]
* C3F35_15635: 16S ribosomal RNA [K01977]
* C3F35_17515: 16S ribosomal RNA [K01977]
* C3F35_07495: 23S ribosomal RNA [K01980]
* C3F35_10540: 23S ribosomal RNA [K01980]
* C3F35_11885: 23S ribosomal RNA [K01980]
* C3F35_12520: 23S ribosomal RNA [K01980]
* C3F35_12955: 23S ribosomal RNA [K01980]
* C3F35_14125: 23S ribosomal RNA [K01980]
* C3F35_15640: 23S ribosomal RNA [K01980]
* C3F35_17525: 23S ribosomal RNA [K01980]
* rrf (C3F35_07490): 5S ribosomal RNA [K01985]
* rrf (C3F35_10535): 5S ribosomal RNA [K01985]
* rrf (C3F35_11890): 5S ribosomal RNA [K01985]
* rrf (C3F35_12525): 5S ribosomal RNA [K01985]
* rrf (C3F35_12960): 5S ribosomal RNA [K01985]
* rrf (C3F35_14130): 5S ribosomal RNA [K01985]
* rrf (C3F35_14140): 5S ribosomal RNA [K01985]
* rrf (C3F35_15645): 5S ribosomal RNA [K01985]
* rrf (C3F35_17530): 5S ribosomal RNA [K01985]
* C3F35_03915: 30S ribosomal protein S1 [K02945]
* rpsB (C3F35_07675): 30S ribosomal protein S2 [K02967]
* C3F35_13920: 30S ribosomal protein S3 [K02982]
* C3F35_14010: 30S ribosomal protein S4 [K02986]
* rpsE (C3F35_13975): 30S ribosomal protein S5 [K02988]
* C3F35_09625: 30S ribosomal protein S6 [K02990]
* C3F35_13855: 30S ribosomal protein S7 [K02992]
* C3F35_13960: 30S ribosomal protein S8 [K02994]
* C3F35_14385: 30S ribosomal protein S9 [K02996]
* C3F35_13885: 30S ribosomal protein S10 [K02946]
* C3F35_14005: 30S ribosomal protein S11 [K02948]
* C3F35_13850: 30S ribosomal protein S12 [K02950]
* C3F35_14000: 30S ribosomal protein S13 [K02952]
* C3F35_13955: 30S ribosomal protein S14 [K02954]
* C3F35_14720: 30S ribosomal protein S15 [K02956]
* C3F35_17415: 30S ribosomal protein S16 [K02959]
* C3F35_13935: 30S ribosomal protein S17 [K02961]
* rpsR (C3F35_09615): 30S ribosomal protein S18 [K02963]
* C3F35_13910: 30S ribosomal protein S19 [K02965]
* C3F35_08330: 30S ribosomal protein S20 [K02968]
* C3F35_15180: 30S ribosomal protein S21 [K02970]
* C3F35_10675: 50S ribosomal protein L1 [K02863]
* C3F35_13905: 50S ribosomal protein L2 [K02886]
* C3F35_13890: 50S ribosomal protein L3 [K02906]
* C3F35_13895: 50S ribosomal protein L4 [K02926]
* C3F35_13950: 50S ribosomal protein L5 [K02931]
* C3F35_13965: 50S ribosomal protein L6 [K02933]
* C3F35_09610: 50S ribosomal protein L9 [K02939]
* C3F35_10665: 50S ribosomal protein L10 [K02864]
* rplK (C3F35_10680): 50S ribosomal protein L11 [K02867]
* C3F35_10660: 50S ribosomal protein L7/L12 [K02935]
* C3F35_14380: 50S ribosomal protein L13 [K02871]
* C3F35_13940: 50S ribosomal protein L14 [K02874]
* C3F35_13985: 50S ribosomal protein L15 [K02876]
* C3F35_13925: 50S ribosomal protein L16 [K02878]
* rplQ (C3F35_14020): 50S ribosomal protein L17 [K02879]
* C3F35_13970: 50S ribosomal protein L18 [K02881]
* rplS (C3F35_17430): 50S ribosomal protein L19 [K02884]
* C3F35_01995: 50S ribosomal protein L20 [K02887]
* rplU (C3F35_14610): 50S ribosomal protein L21 [K02888]
* rplV (C3F35_13915): 50S ribosomal protein L22 [K02890]
* C3F35_13900: 50S ribosomal protein L23 [K02892]
* C3F35_13945: 50S ribosomal protein L24 [K02895]
* C3F35_19240: 50S ribosomal protein L25 [K02897]
* rpmA (C3F35_14615): 50S ribosomal protein L27 [K02899]
* C3F35_11175: 50S ribosomal protein L28 [K02902]
* C3F35_13930: 50S ribosomal protein L29 [K02904]
* C3F35_13980: 50S ribosomal protein L30 [K02907]
* rpmE (C3F35_12360): 50S ribosomal protein L31 [K02909]
* C3F35_02760: 50S ribosomal protein L32 [K02911]
* rpmG (C3F35_11170): 50S ribosomal protein L33 [K02913]
* C3F35_11625: 50S ribosomal protein L34 [K02914]
* C3F35_02000: 50S ribosomal protein L35 [K02916]
* C3F35_06425: 50S ribosomal protein L36 [K02919]
* C3F35_13995: 50S ribosomal protein L36 [K02919]
